Cardiolipin Biosynthesis CL(8:0/15:0/18:2(9Z,11Z)/i-20:0) (SMP0677971)

Organism: Rattus norvegicus
Category: Metabolite Pathway / Metabolic
Propagated by homology from SMP0231741

Summary
Cardiolipin (CL) is an important component of the inner mitochondrial membrane where it constitutes about 20% of the total lipid composition. It is essential for the optimal function of numerous enzymes that are involved in mitochondrial energy metabolism (Wikipedia). Cardiolipin biosynthesis occurs mainly in the mitochondria, but there also exists an alternative synthesis route for CDP-diacylglycerol that takes place in the endoplasmic reticulum. This second route may supplement this pathway. All membrane-localized enzymes are coloured dark green in the image. First, dihydroxyacetone phosphate (or glycerone phosphate) from glycolysis is used by the cytosolic enzyme glycerol-3-phosphate dehydrogenase [NAD(+)] to synthesize sn-glycerol 3-phosphate. Second, the mitochondrial outer membrane enzyme glycerol-3-phosphate acyltransferase esterifies an acyl-group to the sn-1 position of sn-glycerol 3-phosphate to form 1-acyl-sn-glycerol 3-phosphate (lysophosphatidic acid or LPA). Third, the enzyme 1-acyl-sn-glycerol-3-phosphate acyltransferase converts LPA into phosphatidic acid (PA or 1,2-diacyl-sn-glycerol 3-phosphate) by esterifying an acyl-group to the sn-2 position of the glycerol backbone. PA is then transferred to the inner mitochondrial membrane to continue cardiolipin synthesis. Fourth, magnesium-dependent phosphatidate cytidylyltransferase catalyzes the conversion of PA into CDP-diacylglycerol. Fifth, CDP-diacylglycerol--glycerol-3-phosphate 3-phosphatidyltransferase synthesizes phosphatidylglycerophosphate (PGP). Sixth, phosphatidylglycerophosphatase and protein-tyrosine phosphatase dephosphorylates PGP to form phosphatidylglycerol (PG). Last, cardiolipin synthase catalyzes the synthesis of cardiolipin by transferring a phosphatidyl group from a second CDP-diacylglycerol to PG. It requires a divalent metal cation cofactor.

References
PMID 15057822, PMID 22673903, PMID 15489334, PMID 15632090